AGORA2 Acinetobacter baumannii WC A 694: Pentose phosphate pathway
Organism: Acinetobacter baumannii WC A 694
16 reactions and 14 genes.

- ATP + 2-deoxy-D-ribose → 2-deoxy-D-ribose 5-phosphate(2-) + ADP + proton in the cytosol. Deoxyribokinase (EC 2.7.1.15), encoded by ACINWCA694_RS12750.
- Sedoheptulose 1,7-bisphosphate ⇌ Dihydroxyacetone phosphate + D-Erythrose 4-phosphate in the cytosol. Sedoheptulose 1,7-bisphosphate D-glyceraldehyde-3-phosphate-lyase (EC 4.1.2.13), encoded by ACINWCA694_RS06615.
- Glyceraldehyde 3-phosphate + Sedoheptulose 7-phosphate ⇌ D-Erythrose 4-phosphate + D-Fructose 6-phosphate in the cytosol. Transaldolase (EC 2.2.1.2), encoded by 903925.3.1730_41.peg.
- D-Erythrose 4-phosphate + D-xylulose 5-phosphate(2-) ⇌ D-Fructose 6-phosphate + Glyceraldehyde 3-phosphate in the cytosol. Transketolase (EC 2.2.1.1), encoded by 903925.3.2475_43.peg or 903925.3.2476_44.peg or 903925.3.2762_42.peg.
- 2-Dehydro-3-deoxy-D-gluconate 6-phosphate ⇌ Glyceraldehyde 3-phosphate + Pyruvate in the cytosol. 2-dehydro-3-deoxy-D-gluconate-6-phosphate (EC 4.1.2.14), encoded by 903925.3.3171_1.peg.
- alpha-D-Ribose 5-phosphate + D-xylulose 5-phosphate(2-) ⇌ Glyceraldehyde 3-phosphate + Sedoheptulose 7-phosphate in the cytosol. Transketolase (EC 2.2.1.1), encoded by 903925.3.2475_43.peg or 903925.3.2476_44.peg or 903925.3.2762_42.peg.
- D-glucose [periplasm] + Water [periplasm] + Ubiquinone-8 [cytosol] → D-gluconate [periplasm] + proton [periplasm] + Ubiquinol-8 [cytosol]. Glucose dehydrogenase (ubiquinone-8 as acceptor), periplasmatic, no gene assigned.
- ATP + D-gluconate → 6-Phospho-D-gluconate + ADP + proton in the cytosol. gluconokinase (EC 2.7.1.12), encoded by ACINWCA694_RS20420.
- 6-Phospho-D-gluconate → 2-Dehydro-3-deoxy-D-gluconate 6-phosphate + Water in the cytosol. 6-phosphogluconate dehydratase (EC 4.2.1.12), encoded by 903925.3.3170_2.peg.
- beta D-glucose + Menaquinone 8 ⇌ Gluconolactone + Menaquinol 8 in the cytosol. beta-D-Glucose:quinone 1-oxoreductase (menaquinone), encoded by 903925.3.267_17.peg.
- beta D-glucose + Ubiquinone-8 → Gluconolactone + Ubiquinol-8 in the cytosol. beta-D-Glucose:quinone 1-oxoreductase (ubiquinone), irreversible, encoded by 903925.3.267_17.peg.
- alpha-D-Ribose 1-phosphate ⇌ alpha-D-Ribose 5-phosphate in the cytosol. Phosphopentomutase (EC 5.4.2.-, 5.4.2.2, 5.4.2.7), no gene assigned.
- ATP + alpha-D-Ribose 5-phosphate ⇌ AMP + proton + 5-Phospho-alpha-D-ribose 1-diphosphate in the cytosol. Phosphoribosylpyrophosphate Synthetase (EC 2.7.6.1), encoded by ACINWCA694_RS09620 or ACINWCA694_RS08435.
- alpha-D-Ribose 5-phosphate ⇌ D-ribulose 5-phosphate(2-) in the cytosol. Ribose-5-Phosphate Isomerase (EC 5.3.1.6), encoded by 903925.3.1598_39.peg.
- D-ribulose 5-phosphate(2-) ⇌ D-xylulose 5-phosphate(2-) in the cytosol. Ribulose 5-Phosphate 3-Epimerase (EC 5.1.3.1), encoded by ACINWCA694_RS15200.
- ATP + D-ribose → ADP + proton + alpha-D-Ribose 5-phosphate in the cytosol. Ribokinase (EC 2.7.1.15), encoded by ACINWCA694_RS12750.